Cysteine and methionine metabolism in an organism or community that the file does not name
Subsystem of Tepidimicrobiaceae_MAG_10__testmultiplegenomes_RAST_fbamodel_SEED_model (TheMEMOLab/SalmonMicrobialGenomeAtlas_SMGA), a genome-scale metabolic model of an organism or community that the file does not name. It holds 8 reactions and 9 genes.
The model file names no subsystems; reactions are grouped by the subsystem or pathway that their identifiers have in BiGG, VMH, KEGG or MetaCyc, so a group may be only a fragment of its pathway.

1. acetyl CoA L serine O acetyltransferase, EC 2.3.1.30
   Acetyl-CoA + L-Serine -> CoA + O-Acetyl-L-serine  (cytosol_0)
   Genes: Tepidimicrobiaceae_MAG_10__testmultiplegenomes.RAST.CDS.1088

2. O3 acetyl L serine hydrogen sulfide 2 amino 2 carboxyethyltransferase, EC 2.5.1.47, 2.5.1.65
   H2S + O-Acetyl-L-serine -> Acetate + L-Cysteine  (cytosol_0)
   Genes: Tepidimicrobiaceae_MAG_10__testmultiplegenomes.RAST.CDS.1089

3. L-Cysteine:2-oxoglutarate aminotransferase, EC 2.6.1.1, 2.6.1.3
   2-Oxoglutarate + L-Cysteine <-> L-Glutamate + Mercaptopyruvate  (cytosol_0)
   Genes: Tepidimicrobiaceae_MAG_10__testmultiplegenomes.RAST.CDS.1672 or Tepidimicrobiaceae_MAG_10__testmultiplegenomes.RAST.CDS.469

4. ATP L methionine S adenosyltransferase, EC 2.5.1.6
   H2O + ATP + L-Methionine -> Phosphate + PPi + S-Adenosyl-L-methionine + H+  (cytosol_0)
   Genes: Tepidimicrobiaceae_MAG_10__testmultiplegenomes.RAST.CDS.1218

5. S adenosyl L methionine carboxy lyase 5 deoxy 5 adenosyl3 aminopropylmethylsulfonium forming, EC 4.1.1.50
   S-Adenosyl-L-methionine + H+ -> CO2 + S-Adenosylmethioninamine  (cytosol_0)
   Genes: Tepidimicrobiaceae_MAG_10__testmultiplegenomes.RAST.CDS.525

6. S-Adenosylmethioninamine:putrescine 3-aminopropyltransferase, EC 2.5.1.16
   Putrescine + S-Adenosylmethioninamine -> H+ + 5-Methylthioadenosine + Spermidine  (cytosol_0)
   Genes: Tepidimicrobiaceae_MAG_10__testmultiplegenomes.RAST.CDS.1241 or Tepidimicrobiaceae_MAG_10__testmultiplegenomes.RAST.CDS.526

7. L-methionine:oxidized-thioredoxin S-oxidoreductase, EC 1.8.4.13, 1.8.4.14
   H2O + L-Methionine + trdox <-> L-Methionine S-oxide + trdrd  (cytosol_0)
   Genes: Tepidimicrobiaceae_MAG_10__testmultiplegenomes.RAST.CDS.1363

8. S-Adenosyl-L-homocysteine hydrolase, EC 3.3.1.1
   H2O + S-Adenosyl-homocysteine -> Homocysteine + Adenosine  (cytosol_0)
   Genes: unknown gene